# phospholipid biosynthesis CL(15:0cyclo/18:1(9Z)/18:1(9Z)/14:0)

Organism: Pseudomonas aeruginosa PAO1
Source: PAMDB

## Proteins
Glycerol-3-phosphate acyltransferase (plsB, PA3673); Phosphatidylserine decarboxylase proenzyme (psd, PA4957)

## Metabolites
Coenzyme A; Phosphate; Dihydroxyacetone phosphate; L-Serine; Carbon dioxide; Water; NADP; NADPH; Pyrophosphate; Hydrogen Ion; PE(15:0/14:0); Cytidine triphosphate; Cytidine monophosphate; PS(14:0/16:0); Glycerol 3-phosphate; Stearoyl-CoA; Ethanolamine